Pantothenate and CoA biosynthesis in Solidesulfovibrio magneticus RS-1
Subsystem of KBase model GCF_000010665.1, a genome-scale metabolic model of Solidesulfovibrio magneticus RS-1. It holds 11 reactions and 7 genes.
The model file names no subsystems; reactions are grouped by the subsystem or pathway that their identifiers have in BiGG, VMH, KEGG or MetaCyc, so a group may be only a fragment of its pathway.

1. CoA:apo-[acyl-carrier-protein] pantetheinephosphotransferase, EC 2.7.8.-, 2.7.8.7
   CoA + apo-ACP ⇌ Adenosine 3-5-bisphosphate + ACP  (cytosol)
   Genes: DMR_RS13220
   KEGG R01625

2. ATP:pantothenate 4'-phosphotransferase, EC 2.7.1.33
   ATP + PAN ⇌ ADP + H+ + 4-phosphopantothenate  (cytosol)
   Genes: DMR_RS05330
   KEGG R03018

3. (R)-4'-Phosphopantothenate:L-cysteine ligase, EC 6.3.2.5
   CTP + L-Cysteine + 4-phosphopantothenate → PPi + CMP + 2 H+ + (R)-4'-Phosphopantothenoyl-L-cysteine  (cytosol)
   Genes: DMR_RS00035
   KEGG R04231

4. N-[(R)-4'-Phosphopantothenoyl]-L-cysteine carboxy-lyase, EC 4.1.1.36
   H+ + (R)-4'-Phosphopantothenoyl-L-cysteine → CO2 + Phosphopantetheine  (cytosol)
   Genes: DMR_RS00035
   KEGG R03269

5. ATP:pantetheine-4'-phosphate adenylyltransferase, EC 2.7.7.3
   ATP + Phosphopantetheine ⇌ PPi + Dephospho-CoA  (cytosol)
   Genes: DMR_RS10315
   KEGG R03035

6. ATP:dephospho-CoA 3'-phosphotransferase, EC 2.7.1.24
   ATP + Dephospho-CoA → ADP + CoA + H+  (cytosol)
   KEGG R00130

7. (R)-4'-Phosphopantothenate:L-cysteine ligase, EC 6.3.2.5, 6.3.2.51
   ATP + L-Cysteine + 4-phosphopantothenate → PPi + AMP + 2 H+ + (R)-4'-Phosphopantothenoyl-L-cysteine  (cytosol)
   Genes: DMR_RS00035
   KEGG R04230

8. (R)-Pantoate:NADP+ 2-oxidoreductase, EC 1.1.1.169
   NADP + Pantoate ⇌ NADPH + H+ + 2-Dehydropantoate  (cytosol)
   Genes: DMR_RS10380
   KEGG R02472

9. 5,10-Methylenetetrahydrofolate:3-methyl-2-oxobutanoate hydroxymethyltransferase, EC 2.1.2.11
   H2O + 3-Methyl-2-oxobutanoate + 5-10-Methylenetetrahydrofolate ⇌ Tetrahydrofolate + 2-Dehydropantoate  (cytosol)
   Genes: DMR_RS12180
   KEGG R01226

10. 2,3-Dihydroxy-3-methylbutanoate:NADP+ oxidoreductase (isomerizing), EC 1.1.1.86
   NADPH + H+ + ALCTT ⇌ NADP + 2,3-Dihydroxy-isovalerate  (cytosol)
   Genes: DMR_RS10380
   KEGG R03051

11. 2,3-Dihydroxy-3-methylbutanoate hydro-lyase, EC 4.2.1.9
   2,3-Dihydroxy-isovalerate → H2O + 3-Methyl-2-oxobutanoate  (cytosol)
   Genes: DMR_RS00125
   KEGG R01209

Genes: DMR_RS00035, DMR_RS00125, DMR_RS10315, DMR_RS13220, DMR_RS05330, DMR_RS10380, DMR_RS12180